PRPP Biosynthesis (SMP0428318)

Organism: Odoribacter laneus YIT 12061
Category: Metabolite Pathway / Metabolic
Propagated by homology from SMP0000926

Description
The biosynthesis of phosphoribosyl pyrophosphate begins as a product of the pentose phosphate and D-ribose 5-phosphate interaction. When catalyzed with a phosphopentomutase, the product is a ribose 1-phosphate. Ribose 1-phosphate can interact spontaneously with ATP resulting in a release of hydrogen ion, ADP and a ribose 1,5-biphosphate. Ribose 1,5-biphosphate is then phosphorylated through a ribose 1,5-bisphosphokinase resulting in the release of ADP and phosphoribosyl pyrophosphate. Phosphoribosyl pyrophosphate will then participate in the purine nucleotides de novo biosynthesis pathway. Alternatively pentose phosphate and D-ribose 5-phosphate's interaction can be phosphorylated through an ATP driven ribose-phosphate diphosphokinase resulting in a release of a hydrogen ion, an AMP and a phosphoribosyl pyrophosphate which will again participate in the purine nucleotides de novo biosynthesis pathway.